De Novo Triacylglycerol Biosynthesis TG(16:1(9Z)/20:4(8Z,11Z,14Z,17Z)/22:5(4Z,7Z,10Z,13Z,16Z)) (SMP0074487, PW075503)

Organism: Bos taurus
Category: Metabolic

Description
A triglyceride (TG, triacylglycerol, TAG, or triacylglyceride) is an ester derived from glycerol and three fatty acids. Triglycerides are the main constituents of body fat in humans and other animals, as well as vegetable fat. They are also present in the blood to enable the bidirectional transference of adipose fat and blood glucose from the liver, and are a major component of human skin oils (Wikipedia). De novo biosynthesis of triglycerides is also known as the phosphatidic acid pathway, and it is mainly associated with the liver and adipose tissue. All membrane-localized enzymes are coloured dark green in the image. First, dihydroxyacetone phosphate (or glycerone phosphate) from glycolysis is used by the cytosolic enzyme glycerol-3-phosphate dehydrogenase [NAD(+)] to synthesize sn-glycerol 3-phosphate. Second, the mitochondrial outer membrane enzyme glycerol-3-phosphate acyltransferase esterifies an acyl-group to the sn-1 position of sn-glycerol 3-phosphate to form 1-acyl-sn-glycerol 3-phosphate (lysophosphatidic acid or LPA). The next three steps are localized to the endoplasmic reticulum membrane. The enzyme 1-acyl-sn-glycerol-3-phosphate acyltransferase converts LPA into phosphatidic acid (1,2-diacyl-sn-glycerol 3-phosphate) by esterifying an acyl-group to the sn-2 position of the glycerol backbone. Next, magnesium-dependent phosphatidate phosphatase catalyzes the conversion of phosphatidic acid into diacylglycerol. Last, the enzyme diacylglycerol O-acyltransferase synthesizes triacylglycerol from diacylglycerol and a fatty acyl-CoA.

Reactions
1. NADH + Dihydroxyacetone phosphate + Hydrogen Ion => NAD + Glycerol 3-phosphate; catalysed by Glycerol-3-phosphate dehydrogenase [NAD(+)], cytoplasmic (GPD1)
2. Palmitoleyl-CoA + Glycerol 3-phosphate => Coenzyme A + LPA(16:1(9Z)/0:0); catalysed by Dihydroxyacetone phosphate acyltransferase (GNPAT)
3. Transport: LPA(16:1(9Z)/0:0) [Mitochondrial Outer Membrane] => LPA(16:1(9Z)/0:0) [Endoplasmic Reticulum Membrane]
4. LPA(16:1(9Z)/0:0) + Eicosatetraenoyl-CoA => Coenzyme A + PA(16:1(9Z)/20:4(8Z,11Z,14Z,17Z)); catalysed by 1-acyl-sn-glycerol-3-phosphate acyltransferase alpha (AGPAT1)
5. Water + PA(16:1(9Z)/20:4(8Z,11Z,14Z,17Z)) => DG(16:1(9Z)/20:4(8Z,11Z,14Z,17Z)/0:0) + Phosphate; catalysed by Lipin 1 (LPIN1)
6. Osbondoyl-CoA + DG(16:1(9Z)/20:4(8Z,11Z,14Z,17Z)/0:0) => Coenzyme A + TG(16:1(9Z)/20:4(8Z,11Z,14Z,17Z)/22:5(4Z,7Z,10Z,13Z,16Z)); catalysed by Diacylglycerol O-acyltransferase 1 (DGAT1)

Linked pathways
Glycolysis via Dihydroxyacetone phosphate

Proteins
Glycerol-3-phosphate dehydrogenase [NAD(+)], cytoplasmic (GPD1, Q5EA88); Dihydroxyacetone phosphate acyltransferase (GNPAT, A4IF87); Lipin 1 (LPIN1, E1BPE8); Diacylglycerol O-acyltransferase 1 (DGAT1, Q8MK44); 1-acyl-sn-glycerol-3-phosphate acyltransferase alpha (AGPAT1, Q95JH2)

Metabolites
Coenzyme A; DG(16:1(9Z)/20:4(8Z,11Z,14Z,17Z)/0:0); Dihydroxyacetone phosphate; Eicosatetraenoyl-CoA; Glycerol 3-phosphate; Hydrogen Ion; LPA(16:1(9Z)/0:0); NAD; NADH; Osbondoyl-CoA; PA(16:1(9Z)/20:4(8Z,11Z,14Z,17Z)); Palmitoleyl-CoA; Phosphate; TG(16:1(9Z)/20:4(8Z,11Z,14Z,17Z)/22:5(4Z,7Z,10Z,13Z,16Z)); Water